One subsystem of model_bm_6 (elifesciences-publications/Brugia_metabolic_network), a genome-scale metabolic model of an organism or community that the file does not name: 8 reactions.
The model file names no subsystems; reactions are grouped by the subsystem or pathway that their identifiers have in BiGG, VMH, KEGG or MetaCyc, so a group may be only a fragment of its pathway.

1. GTP 8,9-hydrolase
   H2O + GTP -> Formamidopyrimidine nucleoside triphosphate  (cytosol)

2. formamidopyrimidine nucleoside triphosphate amidohydrolase
   H2O + Formamidopyrimidine nucleoside triphosphate -> Formate + 2,5-Diaminopyrimidine nucleoside triphosphate  (cytosol)

3. 2,5-diaminopyrimidine nucleoside triphosphate mutase
   2,5-Diaminopyrimidine nucleoside triphosphate -> 2,5-Diamino-6-(5'-triphosphoryl-3',4'-trihydroxy-2'-oxopentyl)-amino-4-oxopyrimidine  (cytosol)

4. 2-amino-4-hydroxy-6-(erythro-1,2,3-trihydroxypropyl) dihydropteridine triphosphate hydrolase
   2,5-Diamino-6-(5'-triphosphoryl-3',4'-trihydroxy-2'-oxopentyl)-amino-4-oxopyrimidine -> H2O + 7,8-Dihydroneopterin 3'-triphosphate  (cytosol)

5. 2-amino-4-hydroxy-6-(erythro-1,2,3-trihydroxypropyl) dihydropteridine triphosphate lyase
   7,8-Dihydroneopterin 3'-triphosphate -> Triphosphate + 6-Pyruvoyltetrahydropterin  (cytosol)

6. Tetrahydrofolate:L-glutamate gamma-ligase (ADP-forming)
   ATP + L-Glutamate + Tetrahydrofolate -> ADP + Orthophosphate + THF-L-glutamate  (mitochondrion)

7. tetrahydropteroyl-gamma-polyglutamate:L-glutamate gamma-ligase (ADP-forming)
   ATP + L-Glutamate + THF-L-glutamate -> ADP + Orthophosphate + Tetrahydropteroyltri-L-glutamate  (mitochondrion)

8. 7,8-dihydropteroate:L-glutamate ligase (ADP-forming)
   ATP + L-Glutamate + Dihydropteroate -> ADP + Orthophosphate + Dihydrofolate  (cytosol)

Subsystem: Folate biosynthesis